Pentose and glucuronate interconversions in Bacteroidales bacterium UBA5918
Subsystem of 1950664.0 (lanl/friendlyNets), a genome-scale metabolic model of Bacteroidales bacterium UBA5918. It holds 13 reactions and 12 genes.
The model file names no subsystems; reactions are grouped by the subsystem or pathway that their identifiers have in BiGG, VMH, KEGG or MetaCyc, so a group may be only a fragment of its pathway.

1. UDP-glucose:NAD+ 6-oxidoreductase, EC 1.1.1.22
   UDP-glucose + H2O + 2 NAD <=> UDPglucuronate + 2 NADH + 3 H+  (cytosol)
   Genes: MDA3822445.1 or MDA3821764.1

2. ATP:D-ribulose 5-phosphotransferase, EC 2.7.1.16, 2.7.1.47
   D-Ribulose + ATP => ADP + H+ + D-Ribulose5-phosphate  (cytosol)
   Genes: MDA3823622.1

3. 5-Dehydro-4-deoxy-D-glucuronate ketol-isomerase, EC 5.3.1.17
   5-Dehydro-4-deoxy-D-glucuronate <=> 2,5-Diketo-3-deoxy-D-gluconate  (cytosol)
   Genes: MDA3823512.1

4. 2-Dehydro-3-deoxy-D-gluconate:NAD+ 5-oxidoreductase, EC 1.1.1.125, 1.1.1.127
   2-keto-3-deoxygluconate + NAD <=> NADH + H+ + 2,5-Diketo-3-deoxy-D-gluconate  (cytosol)
   Genes: MDA3824285.1

5. L-Arabinose aldose-ketose-isomerase, EC 5.3.1.4
   L-Arabinose <=> L-Ribulose  (cytosol)
   Genes: MDA3823620.1

6. ATP:L-ribulose 5-phosphotransferase, EC 2.7.1.16
   ATP + L-Ribulose => ADP + H+ + L-ribulose-5-phosphate  (cytosol)
   Genes: MDA3823622.1

7. L-ribulose-5-phosphate 4-epimerase, EC 5.1.3.4
   L-ribulose-5-phosphate <=> D-Xylulose5-phosphate  (cytosol)
   Genes: MDA3823621.1

8. D-Galacturonate aldose-ketose-isomerase, EC 5.3.1.12
   D-Galacturonate <=> D-Tagaturonate  (cytosol)
   Genes: MDA3822598.1

9. D-Galacturonate aldose-ketose-isomerase, EC 5.3.1.12
   galacturonate <=> D-Tagaturonate  (cytosol)
   Genes: MDA3822598.1

10. ATP:L-xylulose 1-phosphotransferase, EC 2.7.1.5
   L-Lyxulose + ATP => L-Xylulose 1-phosphate + ADP + H+  (cytosol)
   Genes: MDA3823404.1

11. D-Mannonate:NAD+ 5-oxidoreductase, EC 1.1.1.57
   D-Mannonate + NAD <=> D-Fructuronate + NADH + H+  (cytosol)
   Genes: MDA3822601.1 or MDA3823148.1

12. D-glucuronate aldose-ketose-isomerase, EC 5.3.1.12
   Glucuronate <=> D-Fructuronate  (cytosol)
   Genes: MDA3822598.1

13. L-lyxose aldose-ketose-isomerase, EC 5.3.1.-
   L-Lyxulose <=> L-Lyxose  (cytosol)
   Genes: MDA3823335.1

Genes: MDA3822445.1, MDA3821764.1, MDA3823621.1, MDA3823622.1, MDA3823512.1, MDA3823620.1, MDA3824285.1, MDA3822598.1, MDA3823404.1, MDA3822601.1, MDA3823148.1, MDA3823335.1